Vitamin B6 metabolism in Clostridium botulinum BKT015925
Subsystem of KBase model GCF_000204565.1, a genome-scale metabolic model of Clostridium botulinum BKT015925. It holds 3 reactions and 2 genes.
The model file names no subsystems; reactions are grouped by the subsystem or pathway that their identifiers have in BiGG, VMH, KEGG or MetaCyc, so a group may be only a fragment of its pathway.

- H2O + NAD + D-Erythrose4-phosphate → NADH + 2 H+ + 4-Phosphoerythronate in the cytosol. D-erythrose 4-phosphate:NAD+ oxidoreductase (EC 1.2.1.72), encoded by CBC4_RS02895.
- H2O + 4-(Phosphonooxy)-threonine → Phosphate + 4-Hydroxy-L-threonine in the cytosol. O-Phospho-4-hydroxy-L-threonine phospho-lyase (adding water) (EC 4.2.3.1), encoded by CBC4_RS00150.
- L-Glutamine + Glyceraldehyde3-phosphate + D-Ribulose5-phosphate → 3 H2O + Phosphate + Pyridoxal phosphate + L-Glutamate + H+ in the cytosol. Pyridoxal 5-phosphate synthase, no gene assigned.